One subsystem of Model Exported from COBRA Toolbox (emilpaulitz/PCM), a genome-scale metabolic model of an organism or community that the file does not name: 7 reactions and 60 genes.

- H2O, water + Adenosine 5-triphosphate => Adenosine 5-diphosphate + Orthophosphate + H+, proton in the chloroplast. ATP phosphohydrolase (EC 3.6.1.5, 3.6.1.8, 3.6.1.15, 3.6.1.-, 7.1.2.2), encoded by ATJea_1G28540 and ATJea_5G64960.
- Adenosine 5-diphosphate [chloroplast] + Orthophosphate [chloroplast] + 4 H+, proton [thylakoidLumen] <=> H2O, water [chloroplast] + Adenosine 5-triphosphate [chloroplast] + 3 H+, proton [chloroplast]. ATPase_h (EC 3.6.3.14), no gene assigned. Rhea 13065, 13066; KEGG R00086; MetaNetX MNXR153054.
- 2 H2O, water [chloroplast] + 4 H+, proton [chloroplast] + 4 Photon [chloroplast] + 2 Plastoquinone-9 [chloroplast] => O2, oxygen [chloroplast] + 2 Plastoquinol-9 [chloroplast] + 4 H+, proton [thylakoidLumen]. photosystem II (EC 1.10.3.9), encoded by (AtCg00020 and AtCg00070 and AtCg00080 and AtCg00220 and AtCg00270 and AtCg00280 and AtCg00300 and AtCg00550 and AtCg00560 and AtCg00570 and AtCg00580 and AtCg00680 and AtCg00690 and AtCg00700 and AtCg00710 and ATJea_1G15570 and ATJea_1G42670 and ATJea_1G60440 and ATJea_1G71190 and ATJea_2G13940 and ATJea_2G29650 and ATJea_3G30270 and (ATJea_3G46360 or ATJea_5G65310) and ATJea_4G14080) or (AtCg00020 and AtCg00070 and AtCg00080 and AtCg00220 and AtCg00270 and AtCg00280 and AtCg00300 and AtCg00550 and AtCg00560 and AtCg00570 and AtCg00580 and AtCg00680 and AtCg00690 and AtCg00700 and AtCg00710 and ATJea_1G15570 and ATJea_1G42670 and ATJea_1G60440 and ATJea_1G71190 and ATJea_2G13940 and ATJea_2G29650 and ATJea_3G30270 and (ATJea_3G46360 or ATJea_5G65310) and ATJea_4G28070) or (AtCg00020 and AtCg00070 and AtCg00080 and AtCg00220 and AtCg00270 and AtCg00280 and AtCg00300 and AtCg00550 and AtCg00560 and AtCg00570 and AtCg00580 and AtCg00680 and AtCg00690 and AtCg00700 and AtCg00710 and ATJea_1G15570 and ATJea_1G42670 and ATJea_1G60440 and ATJea_1G71190 and ATJea_2G13940 and ATJea_2G29650 and ATJea_3G30270 and ATJea_4G14080 and (ATJea_3G46360 or ATJea_5G65310)) or (AtCg00020 and AtCg00070 and AtCg00080 and AtCg00220 and AtCg00270 and AtCg00280 and AtCg00300 and AtCg00550 and AtCg00560 and AtCg00570 and AtCg00580 and AtCg00680 and AtCg00690 and AtCg00700 and AtCg00710 and ATJea_1G15570 and ATJea_1G42670 and ATJea_1G60440 and ATJea_1G71190 and ATJea_2G13940 and ATJea_2G29650 and ATJea_3G30270 and ATJea_4G28070 and (ATJea_3G46360 or ATJea_5G65310)). KEGG R09503; MetaNetX MNXR112923.
- 2 H+, proton [chloroplast] + 2 Oxidized plastocyanin [chloroplast] + Plastoquinol-9 [chloroplast] => 2 Reduced plastocyanin [chloroplast] + Plastoquinone-9 [chloroplast] + 4 H+, proton [thylakoidLumen]. Plastoquinol:oxidized-plastocyanin oxidoreductase (EC 7.1.1.6), encoded by ATJea_4G13480. KEGG R08409.
- Oxidized ferredoxin + Photon + Reduced plastocyanin => Reduced ferredoxin + Oxidized plastocyanin in the chloroplast. photosystem I (EC 1.97.1.12), encoded by (AtCg00340 and AtCg00350 and AtCg00510 and AtCg00630 and AtCg01060 and (ATJea_1G12090 or ATJea_4G12960) and ATJea_1G17210 and ATJea_1G37050 and ATJea_1G37980 and (ATJea_1G47750 or ATJea_3G25290) and ATJea_1G50290 and ATJea_2G20070 and ATJea_2G45780 and ATJea_4G19670 and ATJea_5G62710) or (AtCg00340 and AtCg00350 and AtCg00510 and AtCg00630 and AtCg01060 and (ATJea_1G12090 or ATJea_4G12960) and ATJea_1G17210 and ATJea_1G37050 and ATJea_1G37980 and ATJea_1G50290 and ATJea_2G20070 and ATJea_2G45780 and (ATJea_1G47750 or ATJea_3G25290) and ATJea_4G19670 and ATJea_5G62710) or (AtCg00340 and AtCg00350 and AtCg00510 and AtCg00630 and AtCg01060 and (ATJea_1G12090 or ATJea_4G12960) and ATJea_1G17210 and ATJea_1G37050 and ATJea_1G37980 and (ATJea_1G47750 or ATJea_3G25290) and ATJea_1G50290 and ATJea_2G45780 and ATJea_4G19670 and ATJea_4G35750 and ATJea_5G62710) or (AtCg00340 and AtCg00350 and AtCg00510 and AtCg00630 and AtCg01060 and ATJea_1G17210 and ATJea_1G37050 and ATJea_1G37980 and (ATJea_1G47750 or ATJea_3G25290) and ATJea_1G50290 and ATJea_2G20070 and ATJea_2G45780 and (ATJea_1G12090 or ATJea_4G12960) and ATJea_4G19670 and ATJea_5G62710) or (AtCg00340 and AtCg00350 and AtCg00510 and AtCg00630 and AtCg01060 and (ATJea_1G12090 or ATJea_4G12960) and ATJea_1G17210 and ATJea_1G37050 and ATJea_1G37980 and ATJea_1G50290 and ATJea_2G45780 and (ATJea_1G47750 or ATJea_3G25290) and ATJea_4G19670 and ATJea_4G35750 and ATJea_5G62710) or (AtCg00340 and AtCg00350 and AtCg00510 and AtCg00630 and AtCg01060 and ATJea_1G17210 and ATJea_1G37050 and ATJea_1G37980 and ATJea_1G50290 and ATJea_2G20070 and ATJea_2G45780 and (ATJea_1G47750 or ATJea_3G25290) and (ATJea_1G12090 or ATJea_4G12960) and ATJea_4G19670 and ATJea_5G62710) or (AtCg00340 and AtCg00350 and AtCg00510 and AtCg00630 and AtCg01060 and ATJea_1G17210 and ATJea_1G37050 and ATJea_1G37980 and (ATJea_1G47750 or ATJea_3G25290) and ATJea_1G50290 and ATJea_2G45780 and (ATJea_1G12090 or ATJea_4G12960) and ATJea_4G19670 and ATJea_4G35750 and ATJea_5G62710) or (AtCg00340 and AtCg00350 and AtCg00510 and AtCg00630 and AtCg01060 and ATJea_1G17210 and ATJea_1G37050 and ATJea_1G37980 and ATJea_1G50290 and ATJea_2G45780 and (ATJea_1G47750 or ATJea_3G25290) and (ATJea_1G12090 or ATJea_4G12960) and ATJea_4G19670 and ATJea_4G35750 and ATJea_5G62710). KEGG R09542; MetaNetX MNXR112961.
- NADP+ + H+, proton + 2 Reduced ferredoxin <=> NADPH + 2 Oxidized ferredoxin in the chloroplast. Ferredoxin:NADP+ oxidoreductase (EC 1.18.1.2), encoded by ATJea_1G28540 and ATJea_5G64960. KEGG R01195; MetaNetX MNXR99609.
- 6 H+, proton [chloroplast] + 2 Reduced ferredoxin [chloroplast] + Plastoquinone-9 [chloroplast] => 2 Oxidized ferredoxin [chloroplast] + Plastoquinol-9 [chloroplast] + 4 H+, proton [thylakoidLumen]. ferredoxin---quinone oxidoreductase (H+-translocating); NDH-1L complex; 7.1.1.10 (EC 7.1.1.-), encoded by ATJea_1G22950 or ATJea_1G24780 or ATJea_1G27400 or ATJea_1G63330 or ATJea_1G67210 or ATJea_2G38350 or ATJea_3G10500 or ATJea_3G25410 or ATJea_4G44840 or ATJea_4G46580 or ATJea_5G21040 or ATJea_5G43090 or ATJea_5G57000. 10.7554/eLife.49305

Genes: ATJea_1G28540, ATJea_5G64960, ATJea_4G13480, AtCg00340, AtCg00350, AtCg00510, AtCg00630, AtCg01060, ATJea_1G12090, ATJea_4G12960, ATJea_1G17210, ATJea_1G37050, ATJea_1G37980, ATJea_1G47750, ATJea_3G25290, ATJea_1G50290, ATJea_2G20070, ATJea_2G45780, ATJea_4G19670, ATJea_5G62710, ATJea_4G35750, AtCg00020, AtCg00070, AtCg00080, AtCg00220, AtCg00270, AtCg00280, AtCg00300, AtCg00550, AtCg00560, AtCg00570, AtCg00580, AtCg00680, AtCg00690, AtCg00700, AtCg00710, ATJea_1G15570, ATJea_1G42670, ATJea_1G60440, ATJea_1G71190, ATJea_2G13940, ATJea_2G29650, ATJea_3G30270, ATJea_3G46360, ATJea_5G65310, ATJea_4G14080, ATJea_4G28070, ATJea_1G22950, ATJea_1G24780, ATJea_1G27400, ATJea_1G63330, ATJea_1G67210, ATJea_2G38350, ATJea_3G10500, ATJea_3G25410, ATJea_4G44840, ATJea_4G46580, ATJea_5G21040, ATJea_5G43090, ATJea_5G57000

Subsystem: Lightreactions